L_lactis_3A (DriesClose/Validation-PaRMMoSaHN): L-tyrosine biosynthesis III
Organism: an organism or community that the file does not name
3 reactions and 3 genes.

1. Chorismate pyruvatemutase (rxn01256_c0), EC 5.4.99.5
   Chorismate -> Prephenate  (cytosol)
   Genes: EABAIN_09510

2. L-arogenate:2-oxoglutarate aminotransferase (rxn01270_c0), EC 2.6.1.78
   Oxaloacetate + Pretyrosine <-> L-Aspartate + Prephenate  (cytosol)
   Genes: EABAIN_00200 or EABAIN_10010

3. L-arogenate:2-oxoglutarate aminotransferase (rxn05036_c0), EC 2.6.1.79
   2-Oxoglutarate + Pretyrosine <-> L-Glutamate + Prephenate  (cytosol)
   Genes: EABAIN_00200 or EABAIN_10010

Genes: EABAIN_09510, EABAIN_00200, EABAIN_10010